One subsystem of AGORA2 Staphylococcus aureus subsp aureus JKD6159, a genome-scale metabolic model of Staphylococcus aureus subsp aureus JKD6159, version 2.01: 8 reactions and 8 genes.

- L-alanine + H2O + NAD+ => H+ + NADH + Ammonium + Pyruvate in the cytosol. L-alanine dehydrogenase (EC 1.4.1.1), encoded by 869816.3.1377.peg or 869816.3.1715.peg.
- L-alanine <=> D-alanine in the cytosol. Alanine Racemase (EC 5.1.1.1), encoded by 869816.3.2080.peg.
- 2 D-alanine + ATP => ADP + D-Alanyl-D-alanine + H+ + phosphate in the cytosol. D-alanine--D-alanine ligase (EC 6.3.2.4), no gene assigned.
- N(omega)-(L-Arginino)succinate <=> L-arginine + Fumarate in the cytosol. Argininosuccinate Lyase (EC 4.3.2.1), encoded by 869816.3.1927_25.peg or 869816.3.864_26.peg.
- L-aspartate + ATP + L-citrulline => AMP + N(omega)-(L-Arginino)succinate + H+ + Diphosphate in the cytosol. Argininosuccinate Synthase (EC 6.3.4.5), encoded by 869816.3.865_23.peg.
- L-aspartate + ATP + L-glutamine + H2O => AMP + L-asparagine + L-glutamate + H+ + Diphosphate in the cytosol. Asparagine Synthase (Glutamine-Hydrolysing) (EC 6.3.5.4), no gene assigned.
- L-asparagine + H2O => L-aspartate + Ammonium in the cytosol. L-Asparagine Amidohydrolase / Cyanoamino Acid Metabolism / Nitrogen Metabolism Ec:3.5.1.1 Ec:3.5.1.38, encoded by 869816.3.1417_15.peg.
- 2-Oxoglutarate + L-aspartate <=> L-glutamate + Oxaloacetate in the cytosol. Aspartate Transaminase (EC 2.6.1.1), encoded by 869816.3.1957.peg.

Genes: 869816.3.1377.peg, 869816.3.1715.peg, 869816.3.2080.peg, 869816.3.1927_25.peg, 869816.3.864_26.peg, 869816.3.865_23.peg, 869816.3.1957.peg, 869816.3.1417_15.peg

Subsystem: Alanine and aspartate metabolism